# Folate transport and metabolism - Stutzerimonas stutzeri 28a24
KEGG pathway pstt04981
Organism: Stutzerimonas stutzeri 28a24 (Prokaryotes > Bacteria > other Gammaproteobacteria > Stutzerimonas)
Genes are placed on KEGG's reference pathway by orthology. The organism may not use every step.
Only part of this genome's gene assignments is listed here.
Class: Organismal Systems > Digestive system

[Genes]
* CH92_20030: dihydrofolate reductase [K00287; EC 1.5.1.3]
* CH92_11895: 5-methyltetrahydrofolate--homocysteine methyltransferase [K00548; EC 2.1.1.13]
* CH92_01715: thymidylate synthase [K00560; EC 2.1.1.45]
* glyA (CH92_03760): serine hydroxymethyltransferase [K00600; EC 2.1.2.1]
* glyA (CH92_03815): serine hydroxymethyltransferase [K00600; EC 2.1.2.1]
* CH92_20330: 5-formyltetrahydrofolate cyclo-ligase [K01934; EC 6.3.3.2]
